One subsystem of Path2Models BMID000000140804, a genome-scale metabolic model of Jonesia denitrificans (strain ATCC 14870 / DSM 20603 / CIP 55134): 4 reactions and 1 gene.
The model assigns no subsystems; reactions are grouped by the KEGG pathway of their KEGG reaction, so a group may be only a fragment of its pathway. Arrows are two-way because the pipeline did not curate directions.

1. R06883, EC 1.14.-.-
   H2O + 1,2-bis(4-hydroxyphenyl)propan-2-ol + NAD(+) ⇌ H(+) + NADH(2-) + bisphenol A + dioxygen  (intracellular)
   Genes: Jden_0149

2. R06888, EC 1.14.-.-
   H2O + 2,3-Bis(4-hydroxyphenyl)-1,2-propanediol + NAD(+) ⇌ H(+) + NADH(2-) + 2,2-bis(4-hydroxyphenyl)-1-propanol + dioxygen  (intracellular)
   Genes: Jden_0149

3. R09102, EC 1.14.-.-
   Bis(4-hydroxyphenyl)methane ⇌ Bis(4-hydroxyphenyl)methanol  (intracellular)
   Genes: Jden_0149

4. R09104, EC 1.14.-.-
   4,4'-Dihydroxybenzophenone ⇌ 4-Hydroxyphenyl-4-hydroxybenzoate  (intracellular)
   Genes: Jden_0149

Subsystem: Bisphenol degradation